One subsystem of AC (cumbof/muODE), a genome-scale metabolic model of an organism or community that the file does not name: 8 reactions and 9 genes.

- H2O + L-Asparagine → NH3 + L-Aspartate in the cytosol. L-Asparagine amidohydrolase (EC 3.5.1.38, 3.5.1.2), encoded by CP102254_1_2224.
- L-Aspartate → NH3 + Fumarate in the cytosol. L-Aspartate ammonia-lyase (EC 3.5.1.38, 3.5.1.2), encoded by CP102254_1_2224.
- H2O + D-Glutamine → NH3 + D-Glutamate in the cytosol. D-Glutamine amidohydrolase (EC 3.5.1.38, 3.5.1.2), encoded by CP102254_1_2224.
- NH3 + ATP + Undecaprenyl-diphospho-N-acetylmuramoyl-(N-acetylglucosamine)-L-alanyl-D-glutamyl-L-lysyl-D-alanyl-D-alanine → Phosphate + H+ + ADP + Undecaprenyl-diphospho-N-acetylmuramoyl-(N-acetylglucosamine)-L-alanyl-D-glutaminyl-L-lysyl-D-alanyl-D-alanine in the cytosol. glutamine synthetase, putative (EC 6.3.1.2), encoded by CP102254_1_1202 or CP102254_1_2506.
- NH3 + ATP + Undecaprenyl-diphospho-N-acetylmuramoyl--N-acetylglucosamine-L-ala-D-glu-meso-2-6-diaminopimeloyl-D-ala-D-ala → Phosphate + H+ + ADP + Undecaprenyl-diphospho-N-acetylmuramoyl-(N-acetylglucosamine)-L-alanyl-D-glutaminyl-meso-2,6-diaminopimeloyl-D-alanyl-D-alanine in the cytosol. glutamine synthetase, putative (EC 6.3.1.2), encoded by CP102254_1_1202 or CP102254_1_2506.
- H2O + NADP + L-Glutamate ⇌ H+ + NH3 + NADPH + 2-Oxoglutarate in the cytosol. L-Glutamate:NADP+ oxidoreductase (deaminating) (EC 1.4.1.3, 1.4.1.4), encoded by ((CP102254_1_1433 or CP102254_1_34) and (CP102254_1_1434 or CP102254_1_2434 or CP102254_1_2628)) or CP102254_1_3215.
- NH3 + ATP + L-Glutamate → Phosphate + H+ + ADP + L-Glutamine in the cytosol. L-Glutamate:ammonia ligase (ADP-forming) (EC 6.3.1.2), encoded by CP102254_1_1202 or CP102254_1_2506.
- H2O + L-Glutamine → NH3 + L-Glutamate in the cytosol. L-Glutamine amidohydrolase (EC 3.5.1.38, 3.5.1.2), encoded by CP102254_1_2224.

Subsystem: ammonia assimilation cycle III